EMBL GEMs Clostridium perfringens ATCC 13124: Transport, extracellular
Organism: Clostridium perfringens ATCC 13124
40 reactions and 20 genes.
The model file names no subsystems; reactions are grouped by the subsystem or pathway that their identifiers have in BiGG, VMH, KEGG or MetaCyc, so a group may be only a fragment of its pathway.

reaction | equation | compartment | EC | gene rule | PMID
Acetoacetate transport via proton symport | Acetoacetate [extracellular space] + H+ [extracellular space] <=> Acetoacetate [cytosol] + H+ [cytosol] | several | - | - | -
Acetaldehyde reversible transport | Acetaldehyde [extracellular space] <=> Acetaldehyde [cytosol] | several | - | none (spontaneous) | -
Acetate reversible transport via proton symport | Acetate [extracellular space] + H+ [extracellular space] <=> Acetate [cytosol] + H+ [cytosol] | several | - | - | -
L alanine reversible transport via proton symport | L-Alanine [extracellular space] + H+ [extracellular space] <=> L-Alanine [cytosol] + H+ [cytosol] | several | - | I6G60_RS05525 [WP_003451357_1] | -
Alanine-Sodium symporter | L-Alanine [extracellular space] + Sodium [extracellular space] => L-Alanine [cytosol] + Sodium [cytosol] | several | - | WP_011590834.1 | -
D arabinose reversible transport | D Arabinose [extracellular space] <=> D Arabinose [cytosol] | several | - | - | -
L arganine reversible transport via proton symport | L-Arginine [extracellular space] + H+ [extracellular space] => L-Arginine [cytosol] + H+ [cytosol] | several | - | I6G60_RS14770 [WP_011590140_1] | -
L-asparate transport via proton symport (3 H) | L-Aspartate [extracellular space] + 3 H+ [extracellular space] => L-Aspartate [cytosol] + 3 H+ [cytosol] | several | - | - | -
Butyrate transport via proton symport, reversible | Butyrate (n-C4:0) [extracellular space] + H+ [extracellular space] <=> Butyrate (n-C4:0) [cytosol] + H+ [cytosol] | several | - | - | -
Benzoate transport (diffusion) | Benzoate [extracellular space] <=> Benzoate [cytosol] | several | - | none (spontaneous) | -
Lysine/Cadaverine antiporter | 1,5-Diaminopentane [cytosol] + H+ [extracellular space] + L-Lysine [extracellular space] => H+ [cytosol] + L-Lysine [cytosol] + 1,5-Diaminopentane [extracellular space] | several | - | - | -
CO2 transporter via diffusion | CO2 [extracellular space] <=> CO2 [cytosol] | several | - | none (spontaneous) | -
Deoxyadenosine transport in via proton symport | Deoxyadenosine [extracellular space] + H+ [extracellular space] => Deoxyadenosine [cytosol] + H+ [cytosol] | several | - | WP_003456809.1 | -
Deoxycytidine transport in via proton symport | Deoxycytidine [extracellular space] + H+ [extracellular space] => Deoxycytidine [cytosol] + H+ [cytosol] | several | - | WP_003456809.1 or I6G60_RS08970 [WP_011590735_1] | -
D lactate transport via proton symport | H+ [extracellular space] + D-Lactate [extracellular space] <=> H+ [cytosol] + D-Lactate [cytosol] | several | - | WP_003479050.1 | -
Deoxyribose transport via ABC system | ATP [cytosol] + H2O [cytosol] + Deoxyribose [extracellular space] => ADP [cytosol] + H+ [cytosol] + Phosphate [cytosol] + Deoxyribose [cytosol] | several | - | - | -
Deoxyuridine transport in via proton symport | Deoxyuridine [extracellular space] + H+ [extracellular space] => Deoxyuridine [cytosol] + H+ [cytosol] | several | - | WP_003456809.1 | -
L-fucose transport via proton symport | L-Fucose [extracellular space] + H+ [extracellular space] <=> L-Fucose [cytosol] + H+ [cytosol] | several | - | WP_011590542.1 | -
Guanine reversible transport via proton symport | Guanine [extracellular space] + H+ [extracellular space] => Guanine [cytosol] + H+ [cytosol] | several | - | I6G60_RS02085 [WP_003450694_1] or I6G60_RS07475 [WP_003478161_1] | -
H2O transport via diffusion | H2O [extracellular space] <=> H2O [cytosol] | several | - | none (spontaneous) | -
H2St | Hydrogen sulfide [extracellular space] <=> Hydrogen sulfide [cytosol] | several | - | none (spontaneous) | -
Hypoxanthine reversible transport via proton symport | H+ [extracellular space] + Hypoxanthine [extracellular space] => H+ [cytosol] + Hypoxanthine [cytosol] | several | - | I6G60_RS02085 [WP_003450694_1] or I6G60_RS07475 [WP_003478161_1] | -
Potassium reversible transport  via proton symport | H+ [extracellular space] + Potassium [extracellular space] => H+ [cytosol] + Potassium [cytosol] | several | - | I6G60_RS05910 [WP_003451483_1] or (I6G60_RS05905 [WP_003451277_1] and I6G60_RS05910 [WP_003451483_1]) | -
Lactose transport via proton symport | H+ [extracellular space] + Lactose [extracellular space] <=> H+ [cytosol] + Lactose [cytosol] | several | - | - | -
L lactate reversible transport via proton symport | H+ [extracellular space] + L-Lactate [extracellular space] <=> H+ [cytosol] + L-Lactate [cytosol] | several | - | - | -
L lysine reversible transport via proton symport | H+ [extracellular space] + L-Lysine [extracellular space] => H+ [cytosol] + L-Lysine [cytosol] | several | - | WP_003460660.1 | -
L methionine reversible transport via proton symport | H+ [extracellular space] + L-Methionine [extracellular space] <=> H+ [cytosol] + L-Methionine [cytosol] | several | - | - | -
Sodium proton antiporter  HNA is 11 | Sodium [cytosol] + H+ [extracellular space] => H+ [cytosol] + Sodium [extracellular space] | several | - | I6G60_RS03540 [WP_003457854_1] or I6G60_RS02020 [WP_003482523_1] or I6G60_RS10545 [WP_011590614_1] | -
Ammonia reversible transport | Ammonium [extracellular space] <=> Ammonium [cytosol] | several | - | none (spontaneous) | -
NMN permease | NMN [extracellular space] => NMN [cytosol] | several | - | WP_011590173.1 | -
NO transport (diffusion) | Nitric oxide [extracellular space] <=> Nitric oxide [cytosol] | several | - | - | -
O2 transport  diffusion | O2 [extracellular space] <=> O2 [cytosol] | several | - | none (spontaneous) | -
Phosphate reversible transport via symport | H+ [extracellular space] + Phosphate [extracellular space] <=> H+ [cytosol] + Phosphate [cytosol] | several | - | I6G60_RS13575 [WP_003450180_1] | -
Pantothenate sodium symporter | Sodium [extracellular space] + (R)-Pantothenate [extracellular space] <=> Sodium [cytosol] + (R)-Pantothenate [cytosol] | several | - | - | -
Na+/Proline-L symporter | Sodium [extracellular space] + L-Proline [extracellular space] => Sodium [cytosol] + L-Proline [cytosol] | several | - | I6G60_RS00625 [WP_003457485_1] | -
Spermidine transport out via proton antiport | Spermidine [cytosol] + H+ [extracellular space] => H+ [cytosol] + Spermidine [extracellular space] | several | - | WP_011590530.1 | -
Succinate transport via proton symport | H+ [extracellular space] + Succinate [extracellular space] <=> H+ [cytosol] + Succinate [cytosol] | several | - | - | -
Uracil transport via facilated diffusion | Uracil [extracellular space] <=> Uracil [cytosol] | several | - | I6G60_RS09360 [WP_003477835_1] | -
Urea transport via facilitate diffusion | Urea [extracellular space] <=> Urea [cytosol] | several | - | - | -
Uridine transport in via proton symport | H+ [extracellular space] + Uridine [extracellular space] => H+ [cytosol] + Uridine [cytosol] | several | - | WP_003456809.1 or I6G60_RS08970 [WP_011590735_1] | -

Genes: I6G60_RS05525, WP_011590834.1, I6G60_RS14770, WP_003456809.1, I6G60_RS08970, WP_003479050.1, WP_011590542.1, I6G60_RS02085, I6G60_RS07475, I6G60_RS05910, I6G60_RS05905, WP_003460660.1, I6G60_RS03540, I6G60_RS02020, I6G60_RS10545, WP_011590173.1, I6G60_RS13575, I6G60_RS00625, WP_011590530.1, I6G60_RS09360